One subsystem of EMBL GEMs Mobiluncus mulieris ATCC 35243, a genome-scale metabolic model of Mobiluncus mulieris ATCC 35243: 7 reactions and 3 genes.
The model file names no subsystems; reactions are grouped by the subsystem or pathway that their identifiers have in BiGG, VMH, KEGG or MetaCyc, so a group may be only a fragment of its pathway.

1. 4 hydroxyphenylacetate 3 monooxygenase FADH2, EC 1.14.14.9
   FADH2 + O2 + 4-Hydroxyphenylacetate => FAD + H2O + 3-4-Dihydroxyphenylacetate  (cytosol)

2. 3 4 dihydroxyphenylacetate 2 3 dioxygenase, EC 1.13.11.15
   O2 + 3-4-Dihydroxyphenylacetate => H+ + 2-Hydroxy-5-carboxymethylmuconate-Semialdehyde  (cytosol)

3. 4 carboxy 2 hydroxymuconate 6 semialdehyde dehydrogenase, EC 1.2.1.60
   H2O + NAD+ + 2-Hydroxy-5-carboxymethylmuconate-Semialdehyde => 2 H+ + NADH + 5-Carboxymethyl-2-hydroxymuconate  (cytosol)
   Genes: WP_004011568.1

4. 5 carboxymethyl 2 hydroxymuconate delta isomerase, EC 5.3.3.10
   5-Carboxymethyl-2-hydroxymuconate => 5-Carboxy-2-oxohept-3-enedioate  (cytosol)

5. 5 carboxy 2 oxohept 3 enedioate decarboxylation
   H+ + 5-Carboxy-2-oxohept-3-enedioate => CO2 + 2-Hydroxyhepta-2-4-dienedioate  (cytosol)
   Genes: F4555_RS07275 [WP_004011796_1]

6. 2hh24dd hydratase
   H2O + 2-Hydroxyhepta-2-4-dienedioate => 4-Hydroxy-2-ketopimelate  (cytosol)

7. 4h2kpi Lyase, EC 4.1.2.52
   4-Hydroxy-2-ketopimelate => Pyruvate + Succinic semialdehyde  (cytosol)
   Genes: WP_004011914.1

Subsystem: 4 hydroxyphenylacetate catabolism